A KEGG organism pathway
Organism: Salmonella enterica subsp. enterica serovar Enteritidis P125109 (Prokaryotes > Bacteria > Enterobacteria > Salmonella)
The steps and any description are KEGG's general ones. This genome's genes are matched to them by orthology.

## Reaction sequence 1
1. D-Glucose 1-phosphate => dTDP-glucose. dTTP + D-Glucose 1-phosphate <=> Diphosphate + dTDP-glucose (R02328, EC 2.7.7.24). Catalysed by glucose-1-phosphate thymidylyltransferase: rfbA (SEN2091).
2. dTDP-glucose => dTDP-4-oxo-6-deoxy-D-glucose. dTDP-glucose <=> dTDP-4-oxo-6-deoxy-D-glucose + H2O (R06513, EC 4.2.1.46). Catalysed by dTDP-glucose 4,6-dehydratase: rfbB (SEN2093), rffG (SEN3727).
3. dTDP-4-oxo-6-deoxy-D-glucose <=> dTDP-4-dehydro-beta-L-rhamnose (R06514, EC 5.1.3.13). Catalysed by dTDP-4-dehydrorhamnose 3,5-epimerase: rfbC (SEN2090).
4. dTDP-4-dehydro-beta-L-rhamnose => dTDP-L-rhamnose. dTDP-L-rhamnose + NADP+ <=> dTDP-4-dehydro-beta-L-rhamnose + NADPH + H+ (R02777, EC 1.1.1.133). Catalysed by dTDP-4-dehydrorhamnose reductase: rfbD (SEN2092).

## Further reactions
  D-Glucose 1-phosphate <=> D-Glucose 6-phosphate (R08639, EC 5.4.2.2). Catalysed by phosphoglucomutase: pgm (SEN0662).
  1D-myo-Inositol 3-phosphate => myo-Inositol. 1D-myo-Inositol 3-phosphate + H2O <=> myo-Inositol + Orthophosphate (R01187, EC 3.1.3.25). Catalysed by myo-inositol-1(or 4)-monophosphatase: suhB (SEN2526).
  D-Glucose => D-Glucose 6-phosphate. ATP + D-Glucose <=> ADP + D-Glucose 6-phosphate (R00299, EC 2.7.1.2). Catalysed by glucokinase: glk (SEN2389).

## Compounds on the reference map, across all species
D-Glucose; D-Glucose 6-phosphate; D-Glucose 1-phosphate; myo-Inositol; Streptomycin; dTDP-4-dehydro-beta-L-rhamnose; 2,4,6/3,5-Pentahydroxycyclohexanone; dTDP-glucose; Streptidine 6-phosphate; Streptomycin 6-phosphate; 1-Amino-1-deoxy-scyllo-inositol; Dihydrostreptomycin 6-phosphate; 1-Amino-1-deoxy-scyllo-inositol 4-phosphate; 1-Guanidino-1-deoxy-scyllo-inositol 4-phosphate; 1D-1-Guanidino-3-amino-1,3-dideoxy-scyllo-inositol; dTDP-L-rhamnose; dTDP-L-dihydrostreptose; 1D-myo-Inositol 3-phosphate; 1-Guanidino-1-deoxy-scyllo-inositol; 1D-1-Guanidino-1-deoxy-3-dehydro-scyllo-inositol; O-(1->4)-alpha-L-Dihydrostreptosyl-streptidine 6-phosphate; NDP-N-methyl-L-glucosamine; N1-Amidinostreptamine 6-phosphate; dTDP-4-oxo-6-deoxy-D-glucose

The pathway described above: Streptomycin biosynthesis - Salmonella enterica subsp. enterica serovar Enteritidis P125109
KEGG pathway set00521
Class: Metabolism > Biosynthesis of other secondary metabolites

Streptomycin is an aminocyclitol-aminoglycoside antibiotic produced by Streptomyces griseus. Streptomycin consists of aminocyclitol (streptidine), 6-deoxyhexose (streptose), and N-methyl-L-glucosamine moieties, which are formed by independent biosynthetic pathways. All of the moieties are derived from D-glucose. The streptidine moiety is synthesized via myo-inositol, which is then oxidized at C-1 and transaminated to give scyllo-inosamine. After phosphorylation, the compound is transamidinated by arginine. The same procedure is repeated at the C-3 position. The streptose moiety is made from D-glucose via a dTDP-glucose pathway. The exact biosynthetic route for the N-methyl-L-glucosamine moiety is unknown, though the biosynthetic gene cluster have been proposed.

## Modules complete in this genome
  dTDP-L-Rha biosynthesis, Glc-1P => dTDP-L-Rha (M00793)

## Drugs
  Streptomycin (INN)

## Related pathways
  Polyketide sugar unit biosynthesis
